One subsystem of Gut microbiome atlas model msp_1403, a genome-scale metabolic model of Blautia sp. 2789STDY5834862 (metagenomic species pangenome msp_1403): 9 reactions.
The model file names no subsystems; reactions are grouped by the subsystem or pathway that their identifiers have in BiGG, VMH, KEGG or MetaCyc, so a group may be only a fragment of its pathway.

- H2O + NADP + 2,5-Dioxopentanoate -> NADPH + 2-Oxoglutarate + 2 H+ in the cytosol. 2,5-dioxopentanoate:NADP+ 5-oxidoreductase (EC 1.2.1.26), no gene assigned.
- H2O + 2 NAD + UDP-glucose -> 2 NADH + 3 H+ + UDPglucuronate in the cytosol. UDPglucose:NAD+ oxidoreductase (EC 1.1.1.22), no gene assigned.
- NADP + Xylose <-> NADPH + H+ + D-Xylonolactone in the cytosol. D-xylose:NADP+ 1-oxidoreductase (EC 1.1.1.179), no gene assigned.
- ATP + D-Ribulose -> ADP + D-Ribulose5-phosphate in the cytosol. ATP:D-ribulose 5-phosphotransferase (EC 2.7.1.16, 2.7.1.47), no gene assigned.
- ATP + D-Lyxulose -> ADP + D-Xylulose5-phosphate in the cytosol. ATP:D-xylulose 5-phosphotransferase (EC 2.7.1.17), no gene assigned.
- L-ribulose-5-phosphate <-> D-Xylulose5-phosphate in the cytosol. L-ribulose-5-phosphate 4-epimerase (EC 5.1.3.4), no gene assigned.
- NADH + H+ + D-Lyxulose -> NAD + Xylitol in the cytosol. Xylitol:NAD+ 2-oxidoreductase (D-xylulose-forming) (EC 1.1.1.9), no gene assigned.
- ATP + L-Lyxulose <-> ADP + L-Xylulose 1-phosphate in the cytosol. ATP:L-rhamnulose 1-phosphotransferase (EC 2.7.1.5), no gene assigned.
- ATP + L-Ribulose -> ADP + L-ribulose-5-phosphate in the cytosol. ATP:L-ribulose 5-phosphotransferase (EC 2.7.1.16), no gene assigned.

Subsystem: Pentose and glucuronate interconversions